Generated by homology with MetaCyc database (JunGeng/Microbiota-D3): pyochelin biosynthesis
Organism: Anaerobutyricum hallii DSM 3353
6 reactions and 3 genes.

1. salicyl-AMP ligase (RXN-11113)
   ATP + salicylate + H+ => (salicyl)adenylate + diphosphate  (system)
   Genes: KDJ91_RS11535 [WP_005344232.1]
   Evidence: PMID 17346033

2. hydroxyphenyl-4,2-bis-thiazoline synthase (RXN-11120)
   Cysteinyl-cysteinyl-carrier-proteins + hydroxyphenyl-thiazolinyl-PchE => Hydroxyphenyl-bis-thiazolinyl-PchF + H+ + PchE + H2O  (system)
   Genes: KDJ91_RS11520 [WP_005344235.1]
   Evidence: PMID 10555976

3. hydroxyphenyl-4,2-bis-thiazoline reductase (RXN-11121)
   Hydroxyphenyl-bis-thiazolinyl-PchF + NADPH + H+ => N-desmethyl-pyochelin-PchF + NADP+  (system)
   Genes: KDJ91_RS11525 [WP_005344234.1]
   Evidence: PMID 11467965

4. N-desmethyl-pyochelin:SAM methyltransferase (RXN-11122)
   N-desmethyl-pyochelin-PchF + S-Adenosyl-L-methionine => S-adenosyl-L-homocysteine + H+ + Pyochelinyl-PchF  (system)
   Genes: KDJ91_RS11520 [WP_005344235.1]
   Evidence: PMID 11467965

5. pyochelin:PchF thioesterase (RXN-11123)
   Pyochelinyl-PchF + H2O => pyochelin + H+ + PchF  (system)
   Genes: KDJ91_RS11520 [WP_005344235.1]
   Evidence: PMID 11467965

6. PchF-cysteine ligase (RXN-11117)
   (L-cysteinyl)adenylate + PchF => AMP + Cysteinyl-cysteinyl-carrier-proteins + H+  (system)
   Genes: KDJ91_RS11520 [WP_005344235.1]

Genes: KDJ91_RS11520, KDJ91_RS11525, KDJ91_RS11535